# Cardiolipin Biosynthesis CL(18:1(11Z)/18:1(9Z)/22:5(4Z,7Z,10Z,13Z,16Z)/18:2(9Z,12Z)) (SMP0070543, PW071559)

Organism: Mus musculus
Category: Metabolic

## Steps
1. NADH + Dihydroxyacetone phosphate + Hydrogen Ion => NAD + Glycerol 3-phosphate; enzyme: Glycerol-3-phosphate dehydrogenase [NAD(+)], cytoplasmic (Gpd1)
2. Glycerol 3-phosphate + cis-Vaccenoyl-CoA => Coenzyme A + LPA(18:1(11Z)/0:0); enzyme: Glycerol-3-phosphate acyltransferase 1, mitochondrial (Gpam)
3. Oleoyl-CoA + LPA(18:1(11Z)/0:0) => Coenzyme A + PA(18:1(11Z)/18:1(9Z)); enzyme: 1-acyl-sn-glycerol-3-phosphate acyltransferase epsilon (Agpat5)
4. Transport: PA(18:1(11Z)/18:1(9Z)) [Mitochondrial Outer Membrane] => PA(18:1(11Z)/18:1(9Z)) [Mitochondrial Inner Membrane]
5. Cytidine triphosphate + PA(18:1(11Z)/18:1(9Z)) => CDP-DG(18:1(11Z)/18:1(9Z)) + Pyrophosphate; enzyme: Phosphatidate cytidylyltransferase 2 (Cds2); EC 2.7.7.41
6. CDP-DG(18:1(11Z)/18:1(9Z)) + Glycerol 3-phosphate => Cytidine monophosphate + PGP(18:1(11Z)/18:1(9Z)); enzyme: CDP-diacylglycerol--glycerol-3-phosphate 3-phosphatidyltransferase, mitochondrial (Pgs1); EC 2.7.8.5
7. PGP(18:1(11Z)/18:1(9Z)) + Water => PG(18:1(11Z)/18:1(9Z)) + Phosphate; enzyme: Phosphatidylglycerophosphatase and protein-tyrosine phosphatase 1 (Ptpmt1)
8. CDP-DG(22:5(4Z,7Z,10Z,13Z,16Z)/18:2(9Z,12Z)) + PG(18:1(11Z)/18:1(9Z)) => Cytidine monophosphate + CL(18:1(11Z)/18:1(9Z)/22:5(4Z,7Z,10Z,13Z,16Z)/18:2(9Z,12Z)); enzyme: Cardiolipin synthase (CMP-forming) (Crls1)

## Linked pathways
Glycolysis via Dihydroxyacetone phosphate

## Proteins
Glycerol-3-phosphate acyltransferase 1, mitochondrial (Gpam, Q61586); Phosphatidylglycerophosphatase and protein-tyrosine phosphatase 1 (Ptpmt1, Q66GT5); CDP-diacylglycerol--glycerol-3-phosphate 3-phosphatidyltransferase, mitochondrial (Pgs1, Q8BHF7); Phosphatidate cytidylyltransferase 2 (Cds2, Q99L43); 1-acyl-sn-glycerol-3-phosphate acyltransferase epsilon (Agpat5, Q9D1E8); Cardiolipin synthase (CMP-forming) (Crls1, Q80ZM8); Glycerol-3-phosphate dehydrogenase [NAD(+)], cytoplasmic (Gpd1, P13707)

## Metabolites
CDP-DG(18:1(11Z)/18:1(9Z)); CDP-DG(22:5(4Z,7Z,10Z,13Z,16Z)/18:2(9Z,12Z)); CL(18:1(11Z)/18:1(9Z)/22:5(4Z,7Z,10Z,13Z,16Z)/18:2(9Z,12Z)); Coenzyme A; Cytidine monophosphate; Cytidine triphosphate; Dihydroxyacetone phosphate; Glycerol 3-phosphate; Hydrogen Ion; LPA(18:1(11Z)/0:0); NAD; NADH; Oleoyl-CoA; PA(18:1(11Z)/18:1(9Z)); PG(18:1(11Z)/18:1(9Z)); PGP(18:1(11Z)/18:1(9Z)); Phosphate; Pyrophosphate; Water; cis-Vaccenoyl-CoA

## Description
Cardiolipin (CL) is an important component of the inner mitochondrial membrane where it constitutes about 20% of the total lipid composition. It is essential for the optimal function of numerous enzymes that are involved in mitochondrial energy metabolism (Wikipedia). Cardiolipin biosynthesis occurs mainly in the mitochondria, but there also exists an alternative synthesis route for CDP-diacylglycerol that takes place in the endoplasmic reticulum. This second route may supplement this pathway. All membrane-localized enzymes are coloured dark green in the image. First, dihydroxyacetone phosphate (or glycerone phosphate) from glycolysis is used by the cytosolic enzyme glycerol-3-phosphate dehydrogenase [NAD(+)] to synthesize sn-glycerol 3-phosphate. Second, the mitochondrial outer membrane enzyme glycerol-3-phosphate acyltransferase esterifies an acyl-group to the sn-1 position of sn-glycerol 3-phosphate to form 1-acyl-sn-glycerol 3-phosphate (lysophosphatidic acid or LPA). Third, the enzyme 1-acyl-sn-glycerol-3-phosphate acyltransferase converts LPA into phosphatidic acid (PA or 1,2-diacyl-sn-glycerol 3-phosphate) by esterifying an acyl-group to the sn-2 position of the glycerol backbone. PA is then transferred to the inner mitochondrial membrane to continue cardiolipin synthesis. Fourth, magnesium-dependent phosphatidate cytidylyltransferase catalyzes the conversion of PA into CDP-diacylglycerol. Fifth, CDP-diacylglycerol--glycerol-3-phosphate 3-phosphatidyltransferase synthesizes phosphatidylglycerophosphate (PGP). Sixth, phosphatidylglycerophosphatase and protein-tyrosine phosphatase dephosphorylates PGP to form phosphatidylglycerol (PG). Last, cardiolipin synthase catalyzes the synthesis of cardiolipin by transferring a phosphatidyl group from a second CDP-diacylglycerol to PG. It requires a divalent metal cation cofactor.